# Microbial metabolism in diverse environments - Actinotignum timonense
KEGG pathway atim01120
Organism: Actinotignum timonense (Prokaryotes > Bacteria > Actinomycetota > Actinotignum)
Genes are placed on KEGG's reference pathway by orthology. The organism may not use every step.
Class: Pathway map

Pentose phosphate pathway, non-oxidative phase, fructose-6P => ribose-5P (module M00007, complete in this genome)
1. D-Fructose 6-phosphate + D-Glyceraldehyde 3-phosphate <=> D-Erythrose 4-phosphate + D-Xylulose 5-phosphate (R01067, EC 2.2.1.1). Catalysed by transketolase: tkt (CYJ17_0006965).
2. D-Erythrose 4-phosphate + D-Fructose 6-phosphate <=> Sedoheptulose 7-phosphate + D-Glyceraldehyde 3-phosphate. Sedoheptulose 7-phosphate + D-Glyceraldehyde 3-phosphate <=> D-Erythrose 4-phosphate + D-Fructose 6-phosphate (R08575, EC 2.2.1.2). Catalysed by transaldolase: tal (CYJ17_0004490).
3. Sedoheptulose 7-phosphate + D-Glyceraldehyde 3-phosphate <=> D-Ribose 5-phosphate + D-Xylulose 5-phosphate (R01641, EC 2.2.1.1). Catalysed by transketolase: tkt.
4. D-Xylulose 5-phosphate <=> D-Ribulose 5-phosphate. D-Ribulose 5-phosphate <=> D-Xylulose 5-phosphate (R01529, EC 5.1.3.1). Catalysed by ribulose-phosphate 3-epimerase: rpe (CYJ17_0006705).
5. D-Ribulose 5-phosphate <=> D-Ribose 5-phosphate. D-Ribose 5-phosphate <=> D-Ribulose 5-phosphate (R01056, EC 5.3.1.6). Catalysed by ribose 5-phosphate isomerase B: CYJ17_0001095, CYJ17_0005165.

Phosphate acetyltransferase-acetate kinase pathway, acetyl-CoA => acetate (module M00579, complete in this genome)
1. Acetyl-CoA <=> Acetyl phosphate. Acetyl-CoA + Orthophosphate <=> CoA + Acetyl phosphate (R00230, EC 2.3.1.8). Catalysed by phosphate acetyltransferase: pta (CYJ17_0008360).
2. Acetyl phosphate <=> Acetate. ATP + Acetate <=> ADP + Acetyl phosphate (R00315, EC 2.7.2.1). Catalysed by acetate kinase: CYJ17_0008365.

Pentose phosphate pathway (Pentose phosphate cycle) (module M00004, partly present)
1. beta-D-Glucose 6-phosphate <=> D-Glucono-1,5-lactone 6-phosphate. beta-D-Glucose 6-phosphate + NADP+ <=> D-Glucono-1,5-lactone 6-phosphate + NADPH + H+ (R02736, EC 1.1.1.363, 1.1.1.49). Catalysed by glucose-6-phosphate 1-dehydrogenase: zwf (CYJ17_0006970). Alternatively: beta-D-Glucose 6-phosphate + NAD+ <=> D-Glucono-1,5-lactone 6-phosphate + NADH + H+ (R10907, EC 1.1.1.363). Catalysed by glucose-6-phosphate 1-dehydrogenase: zwf.
2. D-Glucono-1,5-lactone 6-phosphate <=> 6-Phospho-D-gluconate. Reaction R02035. No gene is listed for this step.
3. 6-Phospho-D-gluconate <=> D-Ribulose 5-phosphate. 6-Phospho-D-gluconate + NADP+ <=> D-Ribulose 5-phosphate + CO2 + NADPH + H+ (R01528, EC 1.1.1.44). Catalysed by 6-phosphogluconate dehydrogenase: gndA (CYJ17_0002920). Alternatively: 6-Phospho-D-gluconate + NAD+ <=> D-Ribulose 5-phosphate + CO2 + NADH + H+ (R10221, EC 1.1.1.343). Catalysed by 6-phosphogluconate dehydrogenase: gndA.
4. D-Ribulose 5-phosphate <=> D-Xylulose 5-phosphate. Reaction R01529 (rpe), as in step 4 of module M00007.
5. From the product of step 3: D-Ribulose 5-phosphate <=> D-Ribose 5-phosphate. Reaction R01056 (CYJ17_0001095, CYJ17_0005165), as in step 5 of module M00007.
6. D-Ribose 5-phosphate + D-Xylulose 5-phosphate <=> Sedoheptulose 7-phosphate + D-Glyceraldehyde 3-phosphate. Reaction R01641 (tkt), as in step 3 of module M00007.
7. Sedoheptulose 7-phosphate + D-Glyceraldehyde 3-phosphate <=> D-Erythrose 4-phosphate + D-Fructose 6-phosphate. Reaction R08575 (tal), as in step 2 of module M00007.
8. D-Erythrose 4-phosphate + D-Xylulose 5-phosphate <=> D-Fructose 6-phosphate + D-Glyceraldehyde 3-phosphate. Reaction R01067 (tkt), as in step 1 of module M00007.
9. D-Fructose 6-phosphate <=> alpha-D-Glucose 6-phosphate. alpha-D-Glucose 6-phosphate <=> D-Fructose 6-phosphate (R13199, EC 5.3.1.9). Catalysed by glucose-6-phosphate isomerase: pgi (CYJ17_0008205).
10. alpha-D-Glucose 6-phosphate <=> beta-D-Glucose 6-phosphate (R02739, EC 5.1.3.15, 5.3.1.9). Catalysed by glucose-6-phosphate 1-epimerase: CYJ17_0007040; glucose-6-phosphate isomerase: pgi.

Reductive pentose phosphate cycle (Calvin cycle) (module M00165, partly present)
1. CO2 + D-Ribulose 1,5-bisphosphate <=> 3-Phospho-D-glycerate. Reaction R00024. No gene is listed for this step.
2. 3-Phospho-D-glycerate <=> 3-Phospho-D-glyceroyl phosphate. ATP + 3-Phospho-D-glycerate <=> ADP + 3-Phospho-D-glyceroyl phosphate (R01512, EC 2.7.2.3). Catalysed by phosphoglycerate kinase: CYJ17_0006990.
3. 3-Phospho-D-glyceroyl phosphate <=> D-Glyceraldehyde 3-phosphate. D-Glyceraldehyde 3-phosphate + Orthophosphate + NAD+ <=> 3-Phospho-D-glyceroyl phosphate + NADH + H+ (R01061, EC 1.2.1.12). Catalysed by glyceraldehyde 3-phosphate dehydrogenase (phosphorylating): gap (CYJ17_0006995).
4. D-Glyceraldehyde 3-phosphate <=> Glycerone phosphate (R01015, EC 5.3.1.1). Catalysed by triosephosphate isomerase (TIM): tpiA (CYJ17_0006985).
5. D-Glyceraldehyde 3-phosphate + Glycerone phosphate <=> D-Fructose 1,6-bisphosphate. D-Fructose 1,6-bisphosphate <=> Glycerone phosphate + D-Glyceraldehyde 3-phosphate (R01068, EC 4.1.2.13). Catalysed by fructose-bisphosphate aldolase, class II: fbaA (CYJ17_0001525).
6. D-Fructose 1,6-bisphosphate <=> D-Fructose 6-phosphate. Reaction R00762. No gene is listed for this step.
7. D-Fructose 6-phosphate + D-Glyceraldehyde 3-phosphate <=> D-Erythrose 4-phosphate + D-Xylulose 5-phosphate. Reaction R01067 (tkt), as in step 1 of module M00007.
8. D-Erythrose 4-phosphate + Glycerone phosphate <=> Sedoheptulose 1,7-bisphosphate. Sedoheptulose 1,7-bisphosphate <=> Glycerone phosphate + D-Erythrose 4-phosphate (R01829, EC 4.1.2.13). Catalysed by fructose-bisphosphate aldolase, class II: fbaA.
9. From the product of step 7: D-Erythrose 4-phosphate + D-Fructose 6-phosphate <=> Sedoheptulose 7-phosphate + D-Glyceraldehyde 3-phosphate. Reaction R08575 (tal), as in step 2 of module M00007.
10. From the product of step 8: Sedoheptulose 1,7-bisphosphate <=> Sedoheptulose 7-phosphate. Reaction R01845. No gene is listed for this step.
11. Sedoheptulose 7-phosphate + D-Glyceraldehyde 3-phosphate <=> D-Ribose 5-phosphate + D-Xylulose 5-phosphate. Reaction R01641 (tkt), as in step 3 of module M00007.
12. D-Ribose 5-phosphate <=> D-Ribulose 5-phosphate. Reaction R01056 (CYJ17_0001095, CYJ17_0005165), as in step 5 of module M00007.
13. From the product of step 11: D-Xylulose 5-phosphate <=> D-Ribulose 5-phosphate. Reaction R01529 (rpe), as in step 4 of module M00007.
14. D-Ribulose 5-phosphate <=> D-Ribulose 1,5-bisphosphate. Reaction R01523. No gene is listed for this step.

Semi-phosphorylative Entner-Doudoroff pathway, gluconate => glycerate-3P (module M00308, partly present)
1. D-Gluconic acid <=> 2-Dehydro-3-deoxy-D-gluconate. Reaction R01538. No gene is listed for this step.
2. 2-Dehydro-3-deoxy-D-gluconate <=> 2-Dehydro-3-deoxy-6-phospho-D-gluconate. ATP + 2-Dehydro-3-deoxy-D-gluconate <=> ADP + 2-Dehydro-3-deoxy-6-phospho-D-gluconate (R01541, EC 2.7.1.45). Catalysed by 2-dehydro-3-deoxygluconokinase: CYJ17_0001420, CYJ17_0002890, CYJ17_0006900.
3. 2-Dehydro-3-deoxy-6-phospho-D-gluconate <=> D-Glyceraldehyde 3-phosphate + Pyruvate (R05605, EC 4.1.2.14). Catalysed by 2-dehydro-3-deoxyphosphogluconate aldolase / (4S)-4-hydroxy-2-oxoglutarate aldolase: eda (CYJ17_0006905).
4. D-Glyceraldehyde 3-phosphate <=> 3-Phospho-D-glyceroyl phosphate. Reaction R01061 (gap), as in step 3 of module M00165.
5. 3-Phospho-D-glyceroyl phosphate <=> 3-Phospho-D-glycerate. Reaction R01512 (CYJ17_0006990), as in step 2 of module M00165.

Ascorbate degradation, ascorbate => D-xylulose-5P (module M00550, partly present)
1. Ascorbate <=> L-Ascorbate 6-phosphate. Reaction R07671. No gene is listed for this step.
2. L-Ascorbate 6-phosphate <=> 3-Dehydro-L-gulonate 6-phosphate. Reaction R07677. No gene is listed for this step.
3. 3-Dehydro-L-gulonate 6-phosphate <=> L-Xylulose 5-phosphate. 3-Dehydro-L-gulonate 6-phosphate + H+ <=> L-Xylulose 5-phosphate + CO2 (R07125, EC 4.1.1.85). Catalysed by 3-dehydro-L-gulonate-6-phosphate decarboxylase: CYJ17_0002875.
4. L-Xylulose 5-phosphate <=> L-Ribulose 5-phosphate. L-Ribulose 5-phosphate <=> L-Xylulose 5-phosphate (R03244, EC 5.1.3.22). Catalysed by L-ribulose-5-phosphate 3-epimerase: CYJ17_0002880.
5. L-Ribulose 5-phosphate <=> D-Xylulose 5-phosphate (R05850, EC 5.1.3.4). Catalysed by L-ribulose-5-phosphate 4-epimerase: CYJ17_0002885.

C4-dicarboxylic acid cycle, NADP - malic enzyme type (module M00172, partly present)
1. Phosphoenolpyruvate <=> Oxaloacetate. Orthophosphate + Oxaloacetate <=> H2O + Phosphoenolpyruvate + CO2 (R00345, EC 4.1.1.31). Catalysed by phosphoenolpyruvate carboxylase: ppc (CYJ17_0006865).
2. Oxaloacetate <=> (S)-Malate. Reaction R00343. No gene is listed for this step.
3. (S)-Malate <=> Pyruvate + CO2. Reaction R00216. No gene is listed for this step.
4. Pyruvate <=> Phosphoenolpyruvate. ATP + Pyruvate + Orthophosphate <=> AMP + Phosphoenolpyruvate + Diphosphate (R00206, EC 2.7.9.1). Catalysed by pyruvate, orthophosphate dikinase: ppdK (CYJ17_0000985).

Further reactions
* Acetyl-CoA <=> Malonyl-CoA. ATP + Acetyl-CoA + HCO3- <=> ADP + Orthophosphate + Malonyl-CoA (R00742, EC 6.4.1.2). Catalysed by acetyl-CoA/propionyl-CoA/long-chain acyl-CoA carboxylase, biotin carboxylase, biotin carboxyl carrier protein: CYJ17_0008180.
* Propenoyl-CoA <=> Propanoyl-CoA. Propanoyl-CoA + NADP+ <=> Propenoyl-CoA + NADPH + H+ (R00919, EC 1.3.1.-). Catalysed by acrylyl-CoA reductase (NADPH): CYJ17_0003050.
* Propanoyl-CoA <=> (S)-Methylmalonyl-CoA. ATP + Propanoyl-CoA + HCO3- <=> ADP + Orthophosphate + (S)-Methylmalonyl-CoA (R01859, EC 6.4.1.3). Catalysed by acetyl-CoA/propionyl-CoA/long-chain acyl-CoA carboxylase, biotin carboxylase, biotin carboxyl carrier protein: CYJ17_0008180.
* Fumarate <=> (S)-Malate. (S)-Malate <=> Fumarate + H2O (R01082, EC 4.2.1.2). Catalysed by fumarate hydratase, class II: CYJ17_0004595.
* Acetoacetyl-CoA <=> Acetyl-CoA. 2 Acetyl-CoA <=> CoA + Acetoacetyl-CoA (R00238, EC 2.3.1.9). Catalysed by acetyl-CoA C-acetyltransferase: CYJ17_0004815.
* Acetaldehyde <=> Acetyl-CoA. Acetaldehyde + CoA + NAD+ <=> Acetyl-CoA + NADH + H+ (R00228, EC 1.2.1.10). Catalysed by acetaldehyde dehydrogenase / alcohol dehydrogenase: adhE (CYJ17_0000470).
* 2-Oxoglutarate <=> L-Glutamate. L-Glutamate + NADP+ + H2O <=> 2-Oxoglutarate + Ammonia + NADPH + H+ (R00248, EC 1.4.1.4). Catalysed by glutamate dehydrogenase (NADP+): gdhA (CYJ17_0001455).
* 5-Oxopentanoate <=> Glutarate. 5-Oxopentanoate + NAD+ + H2O <=> Glutarate + NADH + H+ (R02401, EC 1.2.1.20). Catalysed by succinate-semialdehyde dehydrogenase / glutarate-semialdehyde dehydrogenase: CYJ17_0000010, CYJ17_0008330, CYJ17_0008745.
* Glycine <=> L-Serine. 5,10-Methylenetetrahydrofolate + Glycine + H2O <=> Tetrahydrofolate + L-Serine (R00945, EC 2.1.2.1). Catalysed by glycine hydroxymethyltransferase: glyA (CYJ17_0008140).
* D-Glycerate <=> 2-Phospho-D-glycerate. D-Glycerate + ATP <=> 2-Phospho-D-glycerate + ADP (R08572, EC 2.7.1.165). Catalysed by glycerate 2-kinase: CYJ17_0002650.
* 2-Phospho-D-glycerate <=> Phosphoenolpyruvate. 2-Phospho-D-glycerate <=> Phosphoenolpyruvate + H2O (R00658, EC 4.2.1.11). Catalysed by enolase 1/2/3: eno (CYJ17_0009420).
* trans-Cinnamate <=> cis-3-(3-Carboxyethenyl)-3,5-cyclohexadiene-1,2-diol. trans-Cinnamate + Oxygen + NADH + H+ <=> cis-3-(3-Carboxyethenyl)-3,5-cyclohexadiene-1,2-diol + NAD+ (R06783, EC 1.14.12.19). Catalysed by 3-phenylpropionate/trans-cinnamate dioxygenase ferredoxin component: CYJ17_0007260.
* Formate + Tetrahydrofolate <=> 10-Formyltetrahydrofolate. Tetrahydrofolate + Formate + ATP <=> ADP + Orthophosphate + 10-Formyltetrahydrofolate (R00943, EC 6.3.4.3). Catalysed by formate--tetrahydrofolate ligase: CYJ17_0000990.
* L-Aspartate <=> 4-Phospho-L-aspartate. ATP + L-Aspartate <=> ADP + 4-Phospho-L-aspartate (R00480, EC 2.7.2.4). Catalysed by aspartate kinase: CYJ17_0000335.
* 4-Phospho-L-aspartate <=> L-Aspartate 4-semialdehyde. L-Aspartate 4-semialdehyde + Orthophosphate + NADP+ <=> 4-Phospho-L-aspartate + NADPH + H+ (R02291, EC 1.2.1.11). Catalysed by aspartate-semialdehyde dehydrogenase: CYJ17_0000330.
* D-Galacturonate <=> D-Tagaturonate (R01983, EC 5.3.1.12). Catalysed by glucuronate isomerase: uxaC (CYJ17_0006545).
* 3-Oxopropanoate <=> Acetyl-CoA. 3-Oxopropanoate + CoA + NAD+ <=> Acetyl-CoA + CO2 + NADH + H+ (R00705, EC 1.2.1.18, 1.2.1.27). Catalysed by malonate-semialdehyde dehydrogenase (acetylating) / methylmalonate-semialdehyde dehydrogenase: CYJ17_0007915.
* 3-Oxopropanoate <=> Acetyl-CoA. 3-Oxopropanoate + CoA + NADP+ <=> Acetyl-CoA + CO2 + NADPH + H+ (R00706, EC 1.2.1.18). Catalysed by malonate-semialdehyde dehydrogenase (acetylating) / methylmalonate-semialdehyde dehydrogenase: CYJ17_0007915.
* D-Fructose 6-phosphate <=> D-Fructose 1,6-bisphosphate. ATP + D-Fructose 6-phosphate <=> ADP + D-Fructose 1,6-bisphosphate (R00756, EC 2.7.1.11). Catalysed by ATP-dependent phosphofructokinase / diphosphate-dependent phosphofructokinase: CYJ17_0002420.
* Ethylene glycol <=> Glycolaldehyde. Ethylene glycol + NAD+ <=> Glycolaldehyde + NADH + H+ (R01781, EC 1.1.1.77). Catalysed by lactaldehyde reductase: fucO (CYJ17_0000945).
* Pyruvate <=> Phosphoenolpyruvate. ATP + Pyruvate <=> ADP + Phosphoenolpyruvate (R00200, EC 2.7.1.40). Catalysed by pyruvate kinase: pyk (CYJ17_0007075).
* Pyruvate <=> Acetyl-CoA. Pyruvate + CoA + NAD+ <=> Acetyl-CoA + CO2 + NADH + H+ (R00209, EC 1.2.1.104). Catalysed by pyruvate dehydrogenase E1 component: aceE (CYJ17_0007810); dihydrolipoyl dehydrogenase: lpdA (CYJ17_0007715); pyruvate dehydrogenase E2 component (dihydrolipoyllysine-residue acetyltransferase): sucB (CYJ17_0007720).
* Pyruvate <=> Acetyl-CoA. Acetyl-CoA + Formate <=> CoA + Pyruvate (R00212, EC 2.3.1.54). Catalysed by formate C-acetyltransferase: pflB (CYJ17_0008350).
* Succinate semialdehyde <=> Succinate. Succinate semialdehyde + NAD+ + H2O <=> Succinate + NADH + H+ (R00713, EC 1.2.1.16). Catalysed by succinate-semialdehyde dehydrogenase / glutarate-semialdehyde dehydrogenase: CYJ17_0000010, CYJ17_0008330, CYJ17_0008745.
* Succinate semialdehyde <=> Succinate. Succinate semialdehyde + NADP+ + H2O <=> Succinate + NADPH + H+ (R00714, EC 1.2.1.16, 1.2.1.79). Catalysed by succinate-semialdehyde dehydrogenase / glutarate-semialdehyde dehydrogenase: CYJ17_0000010, CYJ17_0008330, CYJ17_0008745.
* 2-Oxoglutarate <=> Succinyl-CoA. 2-Oxoglutarate + CoA + NAD+ <=> Succinyl-CoA + CO2 + NADH + H+ (R08549, EC 1.2.1.105). Catalysed by dihydrolipoyl dehydrogenase: lpdA.
* L-Glutamate <=> L-Glutamyl-tRNA(Glu). tRNA(Glu) + L-Glutamate + ATP <=> L-Glutamyl-tRNA(Glu) + Diphosphate + AMP (R05578, EC 6.1.1.17). Catalysed by glutamyl-tRNA synthetase: gluQRS (CYJ17_0003450), gltX (CYJ17_0006100).
* D-Fructose 6-phosphate <=> D-Fructose 1,6-bisphosphate. Diphosphate + D-Fructose 6-phosphate <=> Orthophosphate + D-Fructose 1,6-bisphosphate (R00764, EC 2.7.1.90). Catalysed by diphosphate-dependent phosphofructokinase: CYJ17_0007670; ATP-dependent phosphofructokinase / diphosphate-dependent phosphofructokinase: CYJ17_0002420.
* D-Ribose 5-phosphate <=> 5-Phospho-alpha-D-ribose 1-diphosphate. ATP + D-Ribose 5-phosphate <=> AMP + 5-Phospho-alpha-D-ribose 1-diphosphate (R01049, EC 2.7.6.1). Catalysed by ribose-phosphate pyrophosphokinase: CYJ17_0009460.
* L-Serine <=> O-Acetyl-L-serine. L-Serine + Acetyl-CoA <=> O-Acetyl-L-serine + CoA (R00586, EC 2.3.1.30). Catalysed by serine O-acetyltransferase: epsC (CYJ17_0005170).
* Hydrogen sulfide + O-Acetyl-L-serine <=> Acetate + L-Cysteine. O-Acetyl-L-serine + Hydrogen sulfide <=> L-Cysteine + Acetate (R00897, EC 2.5.1.47). Catalysed by cysteine synthase: cysK (CYJ17_0005175).
* L-Serine <=> 5,10-Methylenetetrahydromethanopterin. L-Serine + 5,6,7,8-Tetrahydromethanopterin <=> 5,10-Methylenetetrahydromethanopterin + Glycine + H2O (R09099, EC 2.1.2.1). Catalysed by glycine hydroxymethyltransferase: glyA.
* 2-Phospho-D-glycerate <=> 3-Phospho-D-glycerate (R01518, EC 5.4.2.11). Catalysed by 2,3-bisphosphoglycerate-dependent phosphoglycerate mutase: CYJ17_0000460.
* alpha-D-Glucose 6-phosphate <=> beta-D-Fructose 6-phosphate (R02740, EC 5.3.1.9). Catalysed by glucose-6-phosphate isomerase: pgi.
* Formate <=> CO2. Formate + NAD+ <=> H+ + CO2 + NADH (R00519, EC 1.17.1.9). Catalysed by formate dehydrogenase: CYJ17_0001410.
* S-(Hydroxymethyl)glutathione <=> S-Formylglutathione. S-(Hydroxymethyl)glutathione + NAD+ <=> S-Formylglutathione + NADH + H+ (R06983, EC 1.1.1.284). Catalysed by S-(hydroxymethyl)glutathione dehydrogenase / alcohol dehydrogenase: CYJ17_0008750.
* L-Aspartate 4-semialdehyde <=> (2S,4S)-4-Hydroxy-2,3,4,5-tetrahydrodipicolinate. L-Aspartate 4-semialdehyde + Pyruvate <=> (2S,4S)-4-Hydroxy-2,3,4,5-tetrahydrodipicolinate + H2O (R10147, EC 4.3.3.7). Catalysed by 4-hydroxy-tetrahydrodipicolinate synthase: CYJ17_0001725, dapA (CYJ17_0002630), dapA (CYJ17_0005670).
* Ammonia <=> L-Glutamine. ATP + L-Glutamate + Ammonia <=> ADP + Orthophosphate + L-Glutamine (R00253, EC 6.3.1.2). Catalysed by glutamine synthetase: glnA (CYJ17_0007735), CYJ17_0007745.
* Acrylic acid <=> Acrylamide. Acrylic acid + Ammonia <=> Acrylamide + H2O (R05551, EC 3.5.1.4). Catalysed by amidase: CYJ17_0003570.
* Carbamoyl phosphate <=> Ammonia + CO2. ATP + Ammonia + HCO3- <=> ADP + Carbamoyl phosphate + H2O (R00150, EC 2.7.2.2). Catalysed by carbamate kinase: arcC (CYJ17_0009555).
* UDP-glucose <=> UDP-glucuronate. UDP-glucose + H2O + 2 NAD+ <=> UDP-glucuronate + 2 NADH + 2 H+ (R00286, EC 1.1.1.22). Catalysed by UDPglucose 6-dehydrogenase: CYJ17_0009080.
* Ethanol <=> Acetaldehyde. Ethanol + NAD+ <=> Acetaldehyde + NADH + H+ (R00754, EC 1.1.1.1). Catalysed by S-(hydroxymethyl)glutathione dehydrogenase / alcohol dehydrogenase: CYJ17_0008750; acetaldehyde dehydrogenase / alcohol dehydrogenase: adhE; alcohol dehydrogenase, propanol-preferring: CYJ17_0004015, adhP (CYJ17_0006180).
* D-Fructose 1-phosphate <=> Glycerone phosphate. D-Fructose 1-phosphate <=> Glycerone phosphate + D-Glyceraldehyde (R02568, EC 4.1.2.13). Catalysed by fructose-bisphosphate aldolase, class II: fbaA.
* alpha-D-Glucose <=> beta-D-Glucose (R01602, EC 5.1.3.3). Catalysed by aldose 1-epimerase: CYJ17_0001210, CYJ17_0001255, CYJ17_0006360.
* beta-D-Glucose <=> beta-D-Glucose 6-phosphate. ATP + beta-D-Glucose <=> ADP + beta-D-Glucose 6-phosphate (R01600, EC 2.7.1.2). Catalysed by glucokinase: CYJ17_0001720, CYJ17_0003355.
* beta-D-Glucose <=> beta-D-Glucose 6-phosphate. Polyphosphate + beta-D-Glucose <=> Polyphosphate + beta-D-Glucose 6-phosphate (R02187, EC 2.7.1.63). Catalysed by polyphosphate glucokinase: CYJ17_0008585.
* alpha-D-Glucose <=> alpha-D-Glucose 6-phosphate. ATP + alpha-D-Glucose <=> ADP + alpha-D-Glucose 6-phosphate (R01786, EC 2.7.1.2). Catalysed by glucokinase: CYJ17_0001720, CYJ17_0003355.
* alpha-D-Glucose <=> alpha-D-Glucose 6-phosphate. Polyphosphate + alpha-D-Glucose <=> Polyphosphate + alpha-D-Glucose 6-phosphate (R02189, EC 2.7.1.63). Catalysed by polyphosphate glucokinase: CYJ17_0008585.
* D-Glucose 1-phosphate <=> alpha-D-Glucose 6-phosphate (R00959, EC 5.4.2.2). Catalysed by phosphoglucomutase: pgm (CYJ17_0002940).
* Butanal <=> Butanoyl-CoA. Butanal + CoA + NAD+ <=> Butanoyl-CoA + NADH + H+ (R01172, EC 1.2.1.10). Catalysed by acetaldehyde dehydrogenase / alcohol dehydrogenase: adhE.
* myo-Inositol <=> 2,4,6/3,5-Pentahydroxycyclohexanone. myo-Inositol + NAD+ <=> 2,4,6/3,5-Pentahydroxycyclohexanone + NADH + H+ (R01183, EC 1.1.1.18). Catalysed by myo-inositol 2-dehydrogenase / D-chiro-inositol 1-dehydrogenase: CYJ17_0008385.
* 2-Deoxy-5-keto-D-gluconic acid <=> 2-Deoxy-5-keto-D-gluconic acid 6-phosphate. 2-Deoxy-5-keto-D-gluconic acid + ATP <=> 2-Deoxy-5-keto-D-gluconic acid 6-phosphate + ADP (R05661, EC 2.7.1.92). Catalysed by 5-dehydro-2-deoxygluconokinase: iolC (CYJ17_0007920).
* D-Glucuronate <=> D-Fructuronate (R01482, EC 5.3.1.12). Catalysed by glucuronate isomerase: uxaC.
* L-Homoserine <=> O-Phospho-L-homoserine. ATP + L-Homoserine <=> ADP + O-Phospho-L-homoserine (R01771, EC 2.7.1.39). Catalysed by homoserine kinase: thrB (CYJ17_0004045).
* O-Phospho-L-homoserine <=> L-Threonine. O-Phospho-L-homoserine + H2O <=> L-Threonine + Orthophosphate (R01466, EC 4.2.3.1). Catalysed by threonine synthase: CYJ17_0000030.
* L-Homoserine <=> L-Aspartate 4-semialdehyde. L-Homoserine + NAD+ <=> L-Aspartate 4-semialdehyde + NADH + H+ (R01773, EC 1.1.1.3). Catalysed by homoserine dehydrogenase: CYJ17_0004040.
* L-Homoserine <=> L-Aspartate 4-semialdehyde. L-Homoserine + NADP+ <=> L-Aspartate 4-semialdehyde + NADPH + H+ (R01775, EC 1.1.1.3). Catalysed by homoserine dehydrogenase: CYJ17_0004040.
* L-Homoserine <=> O-Succinyl-L-homoserine. Succinyl-CoA + L-Homoserine <=> CoA + O-Succinyl-L-homoserine (R01777, EC 2.3.1.46). Catalysed by homoserine O-acetyltransferase/O-succinyltransferase: CYJ17_0003605.
* L-Rhamnose <=> L-Rhamnulose (R02437, EC 5.3.1.14). Catalysed by L-rhamnose isomerase / sugar isomerase: rhaI (CYJ17_0002355).
* L-Rhamnulose <=> L-Rhamnulose 1-phosphate. ATP + L-Rhamnulose <=> ADP + L-Rhamnulose 1-phosphate (R03014, EC 2.7.1.5). Catalysed by rhamnulokinase: CYJ17_0002350.
* L-Rhamnulose 1-phosphate <=> (S)-Lactaldehyde + Glycerone phosphate. L-Rhamnulose 1-phosphate <=> Glycerone phosphate + (S)-Lactaldehyde (R02263, EC 4.1.2.19). Catalysed by rhamnulose-1-phosphate aldolase: CYJ17_0002345.
* (S)-Lactate <=> Pyruvate. (S)-Lactate + NAD+ <=> Pyruvate + NADH + H+ (R00703, EC 1.1.1.27). Catalysed by L-lactate dehydrogenase: CYJ17_0003045.
* L-Rhamnonate <=> 2-Dehydro-3-deoxy-L-rhamnonate. L-Rhamnonate <=> 2-Dehydro-3-deoxy-L-rhamnonate + H2O (R03774, EC 4.2.1.90). Catalysed by L-rhamnonate dehydratase: rhmD (CYJ17_0000950).
* 2-Dehydro-3-deoxy-L-rhamnonate <=> (S)-Lactaldehyde. 2-Dehydro-3-deoxy-L-rhamnonate <=> (S)-Lactaldehyde + Pyruvate (R02261, EC 4.1.2.53). Catalysed by 2-dehydro-3-deoxy-L-rhamnonate aldolase: CYJ17_0000960.
* D-Mannonate <=> D-Fructuronate. D-Mannonate + NAD+ <=> D-Fructuronate + NADH + H+ (R02454, EC 1.1.1.57). Catalysed by fructuronate reductase: CYJ17_0006915.
* meso-2,6-Diaminoheptanedioate <=> L-Lysine. meso-2,6-Diaminoheptanedioate <=> L-Lysine + CO2 (R00451, EC 4.1.1.20). Catalysed by diaminopimelate decarboxylase: lysA (CYJ17_0004030).
* 2-Carboxy-2,5-dihydro-5-oxofuran-2-acetate <=> 2-Oxo-2,3-dihydrofuran-5-acetate. 2-Carboxy-2,5-dihydro-5-oxofuran-2-acetate <=> 2-Oxo-2,3-dihydrofuran-5-acetate + CO2 (R03470, EC 4.1.1.44). Catalysed by 4-carboxymuconolactone decarboxylase: CYJ17_0003065.
* D-Allose 6-phosphate <=> D-Allulose 6-phosphate (R09030, EC 5.3.1.6). Catalysed by ribose 5-phosphate isomerase B: CYJ17_0001095, CYJ17_0005165.
* 2,3,4,5-Tetrahydrodipicolinate <=> (2S,4S)-4-Hydroxy-2,3,4,5-tetrahydrodipicolinate. 2,3,4,5-Tetrahydrodipicolinate + NAD+ + H2O <=> (2S,4S)-4-Hydroxy-2,3,4,5-tetrahydrodipicolinate + NADH + H+ (R04198, EC 1.17.1.8). Catalysed by 4-hydroxy-tetrahydrodipicolinate reductase: dapB (CYJ17_0005665).
* 2,3,4,5-Tetrahydrodipicolinate <=> (2S,4S)-4-Hydroxy-2,3,4,5-tetrahydrodipicolinate. 2,3,4,5-Tetrahydrodipicolinate + NADP+ + H2O <=> (2S,4S)-4-Hydroxy-2,3,4,5-tetrahydrodipicolinate + NADPH + H+ (R04199, EC 1.17.1.8). Catalysed by 4-hydroxy-tetrahydrodipicolinate reductase: dapB.
* trans-3-Chloro-2-propene-1-ol <=> trans-3-Chloroallyl aldehyde. trans-3-Chloro-2-propene-1-ol + NAD+ <=> trans-3-Chloroallyl aldehyde + NADH + H+ (R05233, EC 1.1.1.1). Catalysed by S-(hydroxymethyl)glutathione dehydrogenase / alcohol dehydrogenase: CYJ17_0008750; acetaldehyde dehydrogenase / alcohol dehydrogenase: adhE; alcohol dehydrogenase, propanol-preferring: CYJ17_0004015, adhP.
* cis-3-Chloro-2-propene-1-ol <=> cis-3-Chloroallyl aldehyde. cis-3-Chloro-2-propene-1-ol + NAD+ <=> cis-3-Chloroallyl aldehyde + NADH + H+ (R05234, EC 1.1.1.1). Catalysed by S-(hydroxymethyl)glutathione dehydrogenase / alcohol dehydrogenase: CYJ17_0008750; acetaldehyde dehydrogenase / alcohol dehydrogenase: adhE; alcohol dehydrogenase, propanol-preferring: CYJ17_0004015, adhP.
* Phenylpropanoate <=> cis-3-(Carboxy-ethyl)-3,5-cyclo-hexadiene-1,2-diol. Phenylpropanoate + Oxygen + NADH + H+ <=> cis-3-(Carboxy-ethyl)-3,5-cyclo-hexadiene-1,2-diol + NAD+ (R06782, EC 1.14.12.19). Catalysed by 3-phenylpropionate/trans-cinnamate dioxygenase ferredoxin component: CYJ17_0007260.
* D-Mannonate <=> 2-Dehydro-3-deoxy-D-gluconate. D-Mannonate <=> 2-Dehydro-3-deoxy-D-gluconate + H2O (R05606, EC 4.2.1.8). Catalysed by mannonate dehydratase: uxuA (CYJ17_0006910).
* 1-Hydroxymethylnaphthalene <=> 1-Naphthaldehyde. 1-Hydroxymethylnaphthalene + NAD+ <=> 1-Naphthaldehyde + NADH + H+ (R06917, EC 1.1.1.1). Catalysed by S-(hydroxymethyl)glutathione dehydrogenase / alcohol dehydrogenase: CYJ17_0008750; acetaldehyde dehydrogenase / alcohol dehydrogenase: adhE; alcohol dehydrogenase, propanol-preferring: CYJ17_0004015, adhP.
* (2-Naphthyl)methanol <=> 2-Naphthaldehyde. (2-Naphthyl)methanol + NAD+ <=> 2-Naphthaldehyde + NADH + H+ (R06927, EC 1.1.1.1). Catalysed by S-(hydroxymethyl)glutathione dehydrogenase / alcohol dehydrogenase: CYJ17_0008750; acetaldehyde dehydrogenase / alcohol dehydrogenase: adhE; alcohol dehydrogenase, propanol-preferring: CYJ17_0004015, adhP.
* 2-Phenylacetamide <=> Phenylacetic acid. 2-Phenylacetamide + H2O <=> Phenylacetic acid + Ammonia (R02540, EC 3.5.1.4). Catalysed by amidase: CYJ17_0003570.
* Benzamide <=> Benzoate. Benzamide + H2O <=> Benzoate + Ammonia (R05590, EC 3.5.1.4). Catalysed by amidase: CYJ17_0003570.
* L-Fuconate <=> 2-Dehydro-3-deoxy-L-fuconate. L-Fuconate <=> 2-Dehydro-3-deoxy-L-fuconate + H2O (R03688, EC 4.2.1.68). Catalysed by L-fuconate dehydratase: CYJ17_0007950.
* 1D-chiro-Inositol <=> 1-Keto-D-chiro-inositol. 1D-chiro-Inositol + NAD+ <=> 1-Keto-D-chiro-inositol + NADH + H+ (R09951, EC 1.1.1.369). Catalysed by myo-inositol 2-dehydrogenase / D-chiro-inositol 1-dehydrogenase: CYJ17_0008385.

Modules complete in this genome
* Pentose phosphate pathway, non-oxidative phase, fructose-6P => ribose-5P (M00007)
* Phosphate acetyltransferase-acetate kinase pathway, acetyl-CoA => acetate (M00579)
